Path2Models BMID000000140601: Polyketide sugar unit biosynthesis
Organism: Thermodesulfobium narugense DSM 14796
4 reactions and 9 genes.
The model assigns no subsystems; reactions are grouped by the KEGG pathway of their KEGG reaction, so a group may be only a fragment of its pathway. Arrows are two-way because the pipeline did not curate directions.

1. dTDP-6-deoxy-L-talose:NADP+ 4-oxidoreductase (MNXR19172_i), EC 1.1.1.133, 1.1.1.134
   H(+) + dTDP-4-dehydro-6-deoxy-L-mannose(2-) + NADPH <-> NADP(+) + dTDP-6-deoxy-beta-L-mannose  (intracellular)
   Genes: Thena_0054 or MetaCyc_GH4R_54_MONOMER
   KEGG R02776, R02777

2. dTDP-4-dehydro-6-deoxy-D-glucose 3,5-epimerase (MNXR20325_i), EC 5.1.3.13
   dTDP-4-dehydro-6-deoxy-L-mannose(2-) <-> dTDP-4-dehydro-6-deoxy-alpha-D-glucose  (intracellular)
   Genes: Thena_0395 or MetaCyc_GH4R_410_MONOMER or MetaCyc_GH4R_1233_MONOMER
   KEGG R06514

3. dTDPglucose 4,6-hydro-lyase (MNXR5009_i), EC 4.2.1.46
   H2O + dTDP-4-dehydro-6-deoxy-alpha-D-glucose <-> dTDP-alpha-D-glucose  (intracellular)
   Genes: Thena_0775 or MetaCyc_GH4R_801_MONOMER
   KEGG R06513

4. dTTP:alpha-D-glucose-1-phosphate thymidylyltransferase (MNXR31449_i), EC 2.7.7.24, 2.7.7.33
   H(+) + diphosphate(3-) + dTDP-alpha-D-glucose <-> H(+) + dTTP(3-) + alpha-D-glucose 1-phosphate(2-)  (intracellular)
   Genes: Thena_0053 or MetaCyc_GH4R_53_MONOMER
   KEGG R02328